SLIME reaction in Saccharomyces cerevisiae S288C (part 2 of 2)
Subsystem of The Consensus Genome-Scale Metabolic Model of Yeast (hongzhonglu/digital_cell_course), a genome-scale metabolic model of Saccharomyces cerevisiae S288C. It holds 188 reactions.

- triglyceride (1-16:0, 2-18:1, 3-18:1) [endoplasmic reticulum membrane] => 0.859411 triglyceride backbone [endoplasmic reticulum membrane] + 0.256429 C16:0 chain [cytoplasm] + 0.564934 C18:1 chain [cytoplasm]. triglyceride (1-16:0, 2-18:1, 3-18:1) [endoplasmic reticulum membrane] SLIME rxn, no gene assigned. pseudo-reaction part of the SLIMEr formalism (PR #112); units in mg/gDWh
- triglyceride (1-16:1, 2-16:1, 3-18:1) [endoplasmic reticulum membrane] => 0.829342 triglyceride backbone [endoplasmic reticulum membrane] + 0.508826 C16:1 chain [cytoplasm] + 0.282467 C18:1 chain [cytoplasm]. triglyceride (1-16:1, 2-16:1, 3-18:1) [endoplasmic reticulum membrane] SLIME rxn, no gene assigned. pseudo-reaction part of the SLIMEr formalism (PR #112); units in mg/gDWh
- triglyceride (1-16:1, 2-18:1, 3-18:1) [endoplasmic reticulum membrane] => 0.857395 triglyceride backbone [endoplasmic reticulum membrane] + 0.254413 C16:1 chain [cytoplasm] + 0.564934 C18:1 chain [cytoplasm]. triglyceride (1-16:1, 2-18:1, 3-18:1) [endoplasmic reticulum membrane] SLIME rxn, no gene assigned. pseudo-reaction part of the SLIMEr formalism (PR #112); units in mg/gDWh
- triglyceride (1-18:0, 2-16:1, 3-18:1) [endoplasmic reticulum membrane] => 0.859411 triglyceride backbone [endoplasmic reticulum membrane] + 0.254413 C16:1 chain [cytoplasm] + 0.284483 C18:0 chain [cytoplasm] + 0.282467 C18:1 chain [cytoplasm]. triglyceride (1-18:0, 2-16:1, 3-18:1) [endoplasmic reticulum membrane] SLIME rxn, no gene assigned. pseudo-reaction part of the SLIMEr formalism (PR #112); units in mg/gDWh
- triglyceride (1-18:0, 2-18:1, 3-18:1) [endoplasmic reticulum membrane] => 0.887465 triglyceride backbone [endoplasmic reticulum membrane] + 0.284483 C18:0 chain [cytoplasm] + 0.564934 C18:1 chain [cytoplasm]. triglyceride (1-18:0, 2-18:1, 3-18:1) [endoplasmic reticulum membrane] SLIME rxn, no gene assigned. pseudo-reaction part of the SLIMEr formalism (PR #112); units in mg/gDWh
- triglyceride (1-18:1, 2-16:1, 3-18:1) [endoplasmic reticulum membrane] => 0.857395 triglyceride backbone [endoplasmic reticulum membrane] + 0.254413 C16:1 chain [cytoplasm] + 0.564934 C18:1 chain [cytoplasm]. triglyceride (1-18:1, 2-16:1, 3-18:1) [endoplasmic reticulum membrane] SLIME rxn, no gene assigned. pseudo-reaction part of the SLIMEr formalism (PR #112); units in mg/gDWh
- triglyceride (1-18:1, 2-18:1, 3-18:1) [endoplasmic reticulum membrane] => 0.885449 triglyceride backbone [endoplasmic reticulum membrane] + 0.8474 C18:1 chain [cytoplasm]. triglyceride (1-18:1, 2-18:1, 3-18:1) [endoplasmic reticulum membrane] SLIME rxn, no gene assigned. pseudo-reaction part of the SLIMEr formalism (PR #112); units in mg/gDWh
- ceramide-1 (C24) [Golgi] => 0.652142 ceramide backbone [Golgi] + 0.284483 C18:0 chain [cytoplasm] + 0.368644 C24:0 chain [cytoplasm]. ceramide-1 (C24) [Golgi] SLIME rxn, no gene assigned. pseudo-reaction part of the SLIMEr formalism (PR #112); units in mg/gDWh
- ceramide-1 (C26) [Golgi] => 0.680196 ceramide backbone [Golgi] + 0.284483 C18:0 chain [cytoplasm] + 0.396698 C26:0 chain [cytoplasm]. ceramide-1 (C26) [Golgi] SLIME rxn, no gene assigned. pseudo-reaction part of the SLIMEr formalism (PR #112); units in mg/gDWh
- ceramide-2 (C24) [Golgi] => 0.668141 ceramide backbone [Golgi] + 0.284483 C18:0 chain [cytoplasm] + 0.368644 C24:0 chain [cytoplasm]. ceramide-2 (C24) [Golgi] SLIME rxn, no gene assigned. pseudo-reaction part of the SLIMEr formalism (PR #112); units in mg/gDWh
- ceramide-2 (C26) [Golgi] => 0.696195 ceramide backbone [Golgi] + 0.284483 C18:0 chain [cytoplasm] + 0.396698 C26:0 chain [cytoplasm]. ceramide-2 (C26) [Golgi] SLIME rxn, no gene assigned. pseudo-reaction part of the SLIMEr formalism (PR #112); units in mg/gDWh
- ceramide-2' (C24) [Golgi] => 0.668141 ceramide backbone [Golgi] + 0.284483 C18:0 chain [cytoplasm] + 0.368644 C24:0 chain [cytoplasm]. ceramide-2' (C24) [Golgi] SLIME rxn, no gene assigned. pseudo-reaction part of the SLIMEr formalism (PR #112); units in mg/gDWh
- ceramide-2' (C26) [Golgi] => 0.696195 ceramide backbone [Golgi] + 0.284483 C18:0 chain [cytoplasm] + 0.396698 C26:0 chain [cytoplasm]. ceramide-2' (C26) [Golgi] SLIME rxn, no gene assigned. pseudo-reaction part of the SLIMEr formalism (PR #112); units in mg/gDWh
- ceramide-3 (C24) [Golgi] => 0.684141 ceramide backbone [Golgi] + 0.284483 C18:0 chain [cytoplasm] + 0.368644 C24:0 chain [cytoplasm]. ceramide-3 (C24) [Golgi] SLIME rxn, no gene assigned. pseudo-reaction part of the SLIMEr formalism (PR #112); units in mg/gDWh
- ceramide-3 (C26) [Golgi] => 0.712194 ceramide backbone [Golgi] + 0.284483 C18:0 chain [cytoplasm] + 0.396698 C26:0 chain [cytoplasm]. ceramide-3 (C26) [Golgi] SLIME rxn, no gene assigned. pseudo-reaction part of the SLIMEr formalism (PR #112); units in mg/gDWh
- ceramide-4 (C24) [Golgi] => 0.70014 ceramide backbone [Golgi] + 0.284483 C18:0 chain [cytoplasm] + 0.368644 C24:0 chain [cytoplasm]. ceramide-4 (C24) [Golgi] SLIME rxn, no gene assigned. pseudo-reaction part of the SLIMEr formalism (PR #112); units in mg/gDWh
- ceramide-4 (C26) [Golgi] => 0.728194 ceramide backbone [Golgi] + 0.284483 C18:0 chain [cytoplasm] + 0.396698 C26:0 chain [cytoplasm]. ceramide-4 (C26) [Golgi] SLIME rxn, no gene assigned. pseudo-reaction part of the SLIMEr formalism (PR #112); units in mg/gDWh
- phytosphingosine [endoplasmic reticulum] => 0.317513 long-chain base backbone [endoplasmic reticulum] + 0.284483 C18:0 chain [cytoplasm]. phytosphingosine [endoplasmic reticulum] SLIME rxn, no gene assigned. pseudo-reaction part of the SLIMEr formalism (PR #112); units in mg/gDWh
- phytosphingosine 1-phosphate [endoplasmic reticulum] => 0.397493 long-chain base phosphate backbone [endoplasmic reticulum] + 0.284483 C18:0 chain [cytoplasm]. phytosphingosine 1-phosphate [endoplasmic reticulum] SLIME rxn, no gene assigned. pseudo-reaction part of the SLIMEr formalism (PR #112); units in mg/gDWh
- sphinganine [endoplasmic reticulum] => 0.302521 long-chain base backbone [endoplasmic reticulum] + 0.284483 C18:0 chain [cytoplasm]. sphinganine [endoplasmic reticulum] SLIME rxn, no gene assigned. pseudo-reaction part of the SLIMEr formalism (PR #112); units in mg/gDWh
- sphinganine 1-phosphate [endoplasmic reticulum] => 0.380485 long-chain base phosphate backbone [endoplasmic reticulum] + 0.284483 C18:0 chain [cytoplasm]. sphinganine 1-phosphate [endoplasmic reticulum] SLIME rxn, no gene assigned. pseudo-reaction part of the SLIMEr formalism (PR #112); units in mg/gDWh
- phosphatidate (1-16:0, 2-16:1) [endoplasmic reticulum membrane] => 0.64487 phosphatidate backbone [endoplasmic reticulum membrane] + 0.256429 C16:0 chain [cytoplasm] + 0.254413 C16:1 chain [cytoplasm]. phosphatidate (1-16:0, 2-16:1) [endoplasmic reticulum membrane] SLIME rxn, no gene assigned. pseudo-reaction part of the SLIMEr formalism (PR #112); units in mg/gDWh
- phosphatidate (1-16:0, 2-18:1) [endoplasmic reticulum membrane] => 0.67494 phosphatidate backbone [endoplasmic reticulum membrane] + 0.256429 C16:0 chain [cytoplasm] + 0.282467 C18:1 chain [cytoplasm]. phosphatidate (1-16:0, 2-18:1) [endoplasmic reticulum membrane] SLIME rxn, no gene assigned. pseudo-reaction part of the SLIMEr formalism (PR #112); units in mg/gDWh
- phosphatidate (1-16:1, 2-16:1) [endoplasmic reticulum membrane] => 0.64487 phosphatidate backbone [endoplasmic reticulum membrane] + 0.508826 C16:1 chain [cytoplasm]. phosphatidate (1-16:1, 2-16:1) [endoplasmic reticulum membrane] SLIME rxn, no gene assigned. pseudo-reaction part of the SLIMEr formalism (PR #112); units in mg/gDWh
- phosphatidate (1-16:1, 2-18:1) [endoplasmic reticulum membrane] => 0.672924 phosphatidate backbone [endoplasmic reticulum membrane] + 0.254413 C16:1 chain [cytoplasm] + 0.282467 C18:1 chain [cytoplasm]. phosphatidate (1-16:1, 2-18:1) [endoplasmic reticulum membrane] SLIME rxn, no gene assigned. pseudo-reaction part of the SLIMEr formalism (PR #112); units in mg/gDWh
- phosphatidate (1-18:0, 2-16:1) [endoplasmic reticulum membrane] => 0.67494 phosphatidate backbone [endoplasmic reticulum membrane] + 0.254413 C16:1 chain [cytoplasm] + 0.284483 C18:0 chain [cytoplasm]. phosphatidate (1-18:0, 2-16:1) [endoplasmic reticulum membrane] SLIME rxn, no gene assigned. pseudo-reaction part of the SLIMEr formalism (PR #112); units in mg/gDWh
- phosphatidate (1-18:0, 2-18:1) [endoplasmic reticulum membrane] => 0.702993 phosphatidate backbone [endoplasmic reticulum membrane] + 0.284483 C18:0 chain [cytoplasm] + 0.282467 C18:1 chain [cytoplasm]. phosphatidate (1-18:0, 2-18:1) [endoplasmic reticulum membrane] SLIME rxn, no gene assigned. pseudo-reaction part of the SLIMEr formalism (PR #112); units in mg/gDWh
- phosphatidate (1-18:1, 2-16:1) [endoplasmic reticulum membrane] => 0.672924 phosphatidate backbone [endoplasmic reticulum membrane] + 0.254413 C16:1 chain [cytoplasm] + 0.282467 C18:1 chain [cytoplasm]. phosphatidate (1-18:1, 2-16:1) [endoplasmic reticulum membrane] SLIME rxn, no gene assigned. pseudo-reaction part of the SLIMEr formalism (PR #112); units in mg/gDWh
- phosphatidate (1-18:1, 2-18:1) [endoplasmic reticulum membrane] => 0.700978 phosphatidate backbone [endoplasmic reticulum membrane] + 0.564934 C18:1 chain [cytoplasm]. phosphatidate (1-18:1, 2-18:1) [endoplasmic reticulum membrane] SLIME rxn, no gene assigned. pseudo-reaction part of the SLIMEr formalism (PR #112); units in mg/gDWh
- diglyceride (1-16:0, 2-16:1) [endoplasmic reticulum membrane] => 0.568922 diglyceride backbone [endoplasmic reticulum membrane] + 0.256429 C16:0 chain [cytoplasm] + 0.254413 C16:1 chain [cytoplasm]. diglyceride (1-16:0, 2-16:1) [endoplasmic reticulum membrane] SLIME rxn, no gene assigned. pseudo-reaction part of the SLIMEr formalism (PR #112); units in mg/gDWh
- diglyceride (1-16:0, 2-18:1) [endoplasmic reticulum membrane] => 0.59496 diglyceride backbone [endoplasmic reticulum membrane] + 0.256429 C16:0 chain [cytoplasm] + 0.282467 C18:1 chain [cytoplasm]. diglyceride (1-16:0, 2-18:1) [endoplasmic reticulum membrane] SLIME rxn, no gene assigned. pseudo-reaction part of the SLIMEr formalism (PR #112); units in mg/gDWh
- diglyceride (1-16:1, 2-16:1) [endoplasmic reticulum membrane] => 0.56489 diglyceride backbone [endoplasmic reticulum membrane] + 0.508826 C16:1 chain [cytoplasm]. diglyceride (1-16:1, 2-16:1) [endoplasmic reticulum membrane] SLIME rxn, no gene assigned. pseudo-reaction part of the SLIMEr formalism (PR #112); units in mg/gDWh
- diglyceride (1-16:1, 2-18:1) [endoplasmic reticulum membrane] => 0.592944 diglyceride backbone [endoplasmic reticulum membrane] + 0.254413 C16:1 chain [cytoplasm] + 0.282467 C18:1 chain [cytoplasm]. diglyceride (1-16:1, 2-18:1) [endoplasmic reticulum membrane] SLIME rxn, no gene assigned. pseudo-reaction part of the SLIMEr formalism (PR #112); units in mg/gDWh
- diglyceride (1-18:0, 2-16:1) [endoplasmic reticulum membrane] => 0.59496 diglyceride backbone [endoplasmic reticulum membrane] + 0.254413 C16:1 chain [cytoplasm] + 0.284483 C18:0 chain [cytoplasm]. diglyceride (1-18:0, 2-16:1) [endoplasmic reticulum membrane] SLIME rxn, no gene assigned. pseudo-reaction part of the SLIMEr formalism (PR #112); units in mg/gDWh
- diglyceride (1-18:0, 2-18:1) [endoplasmic reticulum membrane] => 0.623014 diglyceride backbone [endoplasmic reticulum membrane] + 0.284483 C18:0 chain [cytoplasm] + 0.282467 C18:1 chain [cytoplasm]. diglyceride (1-18:0, 2-18:1) [endoplasmic reticulum membrane] SLIME rxn, no gene assigned. pseudo-reaction part of the SLIMEr formalism (PR #112); units in mg/gDWh
- diglyceride (1-18:1, 2-16:1) [endoplasmic reticulum membrane] => 0.592944 diglyceride backbone [endoplasmic reticulum membrane] + 0.254413 C16:1 chain [cytoplasm] + 0.282467 C18:1 chain [cytoplasm]. diglyceride (1-18:1, 2-16:1) [endoplasmic reticulum membrane] SLIME rxn, no gene assigned. pseudo-reaction part of the SLIMEr formalism (PR #112); units in mg/gDWh
- diglyceride (1-18:1, 2-18:1) [endoplasmic reticulum membrane] => 0.620998 diglyceride backbone [endoplasmic reticulum membrane] + 0.564934 C18:1 chain [cytoplasm]. diglyceride (1-18:1, 2-18:1) [endoplasmic reticulum membrane] SLIME rxn, no gene assigned. pseudo-reaction part of the SLIMEr formalism (PR #112); units in mg/gDWh
- sn-2-acyl-1-lysophosphatidylinositol (16:1) [endoplasmic reticulum membrane] => 0.564567 sn-2-acyl-1-lysophosphatidylinositol backbone [endoplasmic reticulum membrane] + 0.254413 C16:1 chain [cytoplasm]. sn-2-acyl-1-lysophosphatidylinositol (16:1) [endoplasmic reticulum membrane] SLIME rxn, no gene assigned. pseudo-reaction part of the SLIMEr formalism (PR #112); units in mg/gDWh
- sn-2-acyl-1-lysophosphatidylinositol (18:1) [endoplasmic reticulum membrane] => 0.592621 sn-2-acyl-1-lysophosphatidylinositol backbone [endoplasmic reticulum membrane] + 0.282467 C18:1 chain [cytoplasm]. sn-2-acyl-1-lysophosphatidylinositol (18:1) [endoplasmic reticulum membrane] SLIME rxn, no gene assigned. pseudo-reaction part of the SLIMEr formalism (PR #112); units in mg/gDWh
- phosphatidylglycerol (1-16:0, 2-16:1) [mitochondrial membrane] => 0.720965 phosphatidylglycerol backbone [mitochondrial membrane] + 0.256429 C16:0 chain [cytoplasm] + 0.254413 C16:1 chain [cytoplasm]. phosphatidylglycerol (1-16:0, 2-16:1) [mitochondrial membrane] SLIME rxn, no gene assigned. pseudo-reaction part of the SLIMEr formalism (PR #112); units in mg/gDWh
- phosphatidylglycerol (1-16:1, 2-16:1) [mitochondrial membrane] => 0.71895 phosphatidylglycerol backbone [mitochondrial membrane] + 0.508826 C16:1 chain [cytoplasm]. phosphatidylglycerol (1-16:1, 2-16:1) [mitochondrial membrane] SLIME rxn, no gene assigned. pseudo-reaction part of the SLIMEr formalism (PR #112); units in mg/gDWh
- phosphatidylglycerol (1-18:0, 2-16:1) [mitochondrial membrane] => 0.749019 phosphatidylglycerol backbone [mitochondrial membrane] + 0.254413 C16:1 chain [cytoplasm] + 0.284483 C18:0 chain [cytoplasm]. phosphatidylglycerol (1-18:0, 2-16:1) [mitochondrial membrane] SLIME rxn, no gene assigned. pseudo-reaction part of the SLIMEr formalism (PR #112); units in mg/gDWh
- phosphatidylglycerol (1-18:1, 2-16:1) [mitochondrial membrane] => 0.747003 phosphatidylglycerol backbone [mitochondrial membrane] + 0.254413 C16:1 chain [cytoplasm] + 0.282467 C18:1 chain [cytoplasm]. phosphatidylglycerol (1-18:1, 2-16:1) [mitochondrial membrane] SLIME rxn, no gene assigned. pseudo-reaction part of the SLIMEr formalism (PR #112); units in mg/gDWh
- phosphatidylglycerol (1-16:0, 2-18:1) [mitochondrial membrane] => 0.749019 phosphatidylglycerol backbone [mitochondrial membrane] + 0.256429 C16:0 chain [cytoplasm] + 0.282467 C18:1 chain [cytoplasm]. phosphatidylglycerol (1-16:0, 2-18:1) [mitochondrial membrane] SLIME rxn, no gene assigned. pseudo-reaction part of the SLIMEr formalism (PR #112); units in mg/gDWh
- phosphatidylglycerol (1-16:1, 2-18:1) [mitochondrial membrane] => 0.747003 phosphatidylglycerol backbone [mitochondrial membrane] + 0.254413 C16:1 chain [cytoplasm] + 0.282467 C18:1 chain [cytoplasm]. phosphatidylglycerol (1-16:1, 2-18:1) [mitochondrial membrane] SLIME rxn, no gene assigned. pseudo-reaction part of the SLIMEr formalism (PR #112); units in mg/gDWh
- cardiolipin (1-16:0, 2-16:1, 3-16:0, 4-16:1) [mitochondrial membrane] => 1.35185 cardiolipin backbone [mitochondrial membrane] + 0.512858 C16:0 chain [cytoplasm] + 0.508826 C16:1 chain [cytoplasm]. cardiolipin (1-16:0, 2-16:1, 3-16:0, 4-16:1) [mitochondrial membrane] SLIME rxn, no gene assigned. pseudo-reaction part of the SLIMEr formalism (PR #112); units in mg/gDWh
- cardiolipin (1-16:0, 2-16:1, 3-16:1, 4-16:1) [mitochondrial membrane] => 1.34782 cardiolipin backbone [mitochondrial membrane] + 0.256429 C16:0 chain [cytoplasm] + 0.763239 C16:1 chain [cytoplasm]. cardiolipin (1-16:0, 2-16:1, 3-16:1, 4-16:1) [mitochondrial membrane] SLIME rxn, no gene assigned. pseudo-reaction part of the SLIMEr formalism (PR #112); units in mg/gDWh
- cardiolipin (1-16:0, 2-16:1, 3-18:0, 4-16:1) [mitochondrial membrane] => 1.37991 cardiolipin backbone [mitochondrial membrane] + 0.256429 C16:0 chain [cytoplasm] + 0.508826 C16:1 chain [cytoplasm] + 0.284483 C18:0 chain [cytoplasm]. cardiolipin (1-16:0, 2-16:1, 3-18:0, 4-16:1) [mitochondrial membrane] SLIME rxn, no gene assigned. pseudo-reaction part of the SLIMEr formalism (PR #112); units in mg/gDWh
- cardiolipin (1-16:0, 2-16:1, 3-18:1, 4-16:1) [mitochondrial membrane] => 1.37587 cardiolipin backbone [mitochondrial membrane] + 0.256429 C16:0 chain [cytoplasm] + 0.508826 C16:1 chain [cytoplasm] + 0.282467 C18:1 chain [cytoplasm]. cardiolipin (1-16:0, 2-16:1, 3-18:1, 4-16:1) [mitochondrial membrane] SLIME rxn, no gene assigned. pseudo-reaction part of the SLIMEr formalism (PR #112); units in mg/gDWh
- cardiolipin (1-16:0, 2-16:1, 3-16:0, 4-18:1) [mitochondrial membrane] => 1.37991 cardiolipin backbone [mitochondrial membrane] + 0.512858 C16:0 chain [cytoplasm] + 0.254413 C16:1 chain [cytoplasm] + 0.282467 C18:1 chain [cytoplasm]. cardiolipin (1-16:0, 2-16:1, 3-16:0, 4-18:1) [mitochondrial membrane] SLIME rxn, no gene assigned. pseudo-reaction part of the SLIMEr formalism (PR #112); units in mg/gDWh
- cardiolipin (1-16:0, 2-16:1, 3-16:1, 4-18:1) [mitochondrial membrane] => 1.37587 cardiolipin backbone [mitochondrial membrane] + 0.256429 C16:0 chain [cytoplasm] + 0.508826 C16:1 chain [cytoplasm] + 0.282467 C18:1 chain [cytoplasm]. cardiolipin (1-16:0, 2-16:1, 3-16:1, 4-18:1) [mitochondrial membrane] SLIME rxn, no gene assigned. pseudo-reaction part of the SLIMEr formalism (PR #112); units in mg/gDWh
- cardiolipin (1-16:1, 2-16:1, 3-16:0, 4-16:1) [mitochondrial membrane] => 1.34984 cardiolipin backbone [mitochondrial membrane] + 0.256429 C16:0 chain [cytoplasm] + 0.763239 C16:1 chain [cytoplasm]. cardiolipin (1-16:1, 2-16:1, 3-16:0, 4-16:1) [mitochondrial membrane] SLIME rxn, no gene assigned. pseudo-reaction part of the SLIMEr formalism (PR #112); units in mg/gDWh
- cardiolipin (1-16:1, 2-16:1, 3-16:1, 4-16:1) [mitochondrial membrane] => 1.3458 cardiolipin backbone [mitochondrial membrane] + 1.01765 C16:1 chain [cytoplasm]. cardiolipin (1-16:1, 2-16:1, 3-16:1, 4-16:1) [mitochondrial membrane] SLIME rxn, no gene assigned. pseudo-reaction part of the SLIMEr formalism (PR #112); units in mg/gDWh
- cardiolipin (1-16:1, 2-16:1, 3-18:0, 4-16:1) [mitochondrial membrane] => 1.37789 cardiolipin backbone [mitochondrial membrane] + 0.763239 C16:1 chain [cytoplasm] + 0.284483 C18:0 chain [cytoplasm]. cardiolipin (1-16:1, 2-16:1, 3-18:0, 4-16:1) [mitochondrial membrane] SLIME rxn, no gene assigned. pseudo-reaction part of the SLIMEr formalism (PR #112); units in mg/gDWh
- cardiolipin (1-16:1, 2-16:1, 3-18:1, 4-16:1) [mitochondrial membrane] => 1.37386 cardiolipin backbone [mitochondrial membrane] + 0.763239 C16:1 chain [cytoplasm] + 0.282467 C18:1 chain [cytoplasm]. cardiolipin (1-16:1, 2-16:1, 3-18:1, 4-16:1) [mitochondrial membrane] SLIME rxn, no gene assigned. pseudo-reaction part of the SLIMEr formalism (PR #112); units in mg/gDWh
- cardiolipin (1-16:1, 2-16:1, 3-16:0, 4-18:1) [mitochondrial membrane] => 1.37789 cardiolipin backbone [mitochondrial membrane] + 0.256429 C16:0 chain [cytoplasm] + 0.508826 C16:1 chain [cytoplasm] + 0.282467 C18:1 chain [cytoplasm]. cardiolipin (1-16:1, 2-16:1, 3-16:0, 4-18:1) [mitochondrial membrane] SLIME rxn, no gene assigned. pseudo-reaction part of the SLIMEr formalism (PR #112); units in mg/gDWh
- cardiolipin (1-16:1, 2-16:1, 3-16:1, 4-18:1) [mitochondrial membrane] => 1.37386 cardiolipin backbone [mitochondrial membrane] + 0.763239 C16:1 chain [cytoplasm] + 0.282467 C18:1 chain [cytoplasm]. cardiolipin (1-16:1, 2-16:1, 3-16:1, 4-18:1) [mitochondrial membrane] SLIME rxn, no gene assigned. pseudo-reaction part of the SLIMEr formalism (PR #112); units in mg/gDWh
- cardiolipin (1-18:0, 2-16:1, 3-16:0, 4-16:1) [mitochondrial membrane] => 1.37991 cardiolipin backbone [mitochondrial membrane] + 0.256429 C16:0 chain [cytoplasm] + 0.508826 C16:1 chain [cytoplasm] + 0.284483 C18:0 chain [cytoplasm]. cardiolipin (1-18:0, 2-16:1, 3-16:0, 4-16:1) [mitochondrial membrane] SLIME rxn, no gene assigned. pseudo-reaction part of the SLIMEr formalism (PR #112); units in mg/gDWh
- cardiolipin (1-18:0, 2-16:1, 3-16:1, 4-16:1) [mitochondrial membrane] => 1.37587 cardiolipin backbone [mitochondrial membrane] + 0.763239 C16:1 chain [cytoplasm] + 0.284483 C18:0 chain [cytoplasm]. cardiolipin (1-18:0, 2-16:1, 3-16:1, 4-16:1) [mitochondrial membrane] SLIME rxn, no gene assigned. pseudo-reaction part of the SLIMEr formalism (PR #112); units in mg/gDWh
- cardiolipin (1-18:0, 2-16:1, 3-18:0, 4-16:1) [mitochondrial membrane] => 1.40796 cardiolipin backbone [mitochondrial membrane] + 0.508826 C16:1 chain [cytoplasm] + 0.568965 C18:0 chain [cytoplasm]. cardiolipin (1-18:0, 2-16:1, 3-18:0, 4-16:1) [mitochondrial membrane] SLIME rxn, no gene assigned. pseudo-reaction part of the SLIMEr formalism (PR #112); units in mg/gDWh
- cardiolipin (1-18:0, 2-16:1, 3-18:1, 4-16:1) [mitochondrial membrane] => 1.40393 cardiolipin backbone [mitochondrial membrane] + 0.508826 C16:1 chain [cytoplasm] + 0.284483 C18:0 chain [cytoplasm] + 0.282467 C18:1 chain [cytoplasm]. cardiolipin (1-18:0, 2-16:1, 3-18:1, 4-16:1) [mitochondrial membrane] SLIME rxn, no gene assigned. pseudo-reaction part of the SLIMEr formalism (PR #112); units in mg/gDWh
- cardiolipin (1-18:0, 2-16:1, 3-16:0, 4-18:1) [mitochondrial membrane] => 1.40796 cardiolipin backbone [mitochondrial membrane] + 0.256429 C16:0 chain [cytoplasm] + 0.254413 C16:1 chain [cytoplasm] + 0.284483 C18:0 chain [cytoplasm] + 0.282467 C18:1 chain [cytoplasm]. cardiolipin (1-18:0, 2-16:1, 3-16:0, 4-18:1) [mitochondrial membrane] SLIME rxn, no gene assigned. pseudo-reaction part of the SLIMEr formalism (PR #112); units in mg/gDWh
- cardiolipin (1-18:0, 2-16:1, 3-16:1, 4-18:1) [mitochondrial membrane] => 1.40393 cardiolipin backbone [mitochondrial membrane] + 0.508826 C16:1 chain [cytoplasm] + 0.284483 C18:0 chain [cytoplasm] + 0.282467 C18:1 chain [cytoplasm]. cardiolipin (1-18:0, 2-16:1, 3-16:1, 4-18:1) [mitochondrial membrane] SLIME rxn, no gene assigned. pseudo-reaction part of the SLIMEr formalism (PR #112); units in mg/gDWh
- cardiolipin (1-18:1, 2-16:1, 3-16:0, 4-16:1) [mitochondrial membrane] => 1.37789 cardiolipin backbone [mitochondrial membrane] + 0.256429 C16:0 chain [cytoplasm] + 0.508826 C16:1 chain [cytoplasm] + 0.282467 C18:1 chain [cytoplasm]. cardiolipin (1-18:1, 2-16:1, 3-16:0, 4-16:1) [mitochondrial membrane] SLIME rxn, no gene assigned. pseudo-reaction part of the SLIMEr formalism (PR #112); units in mg/gDWh
- cardiolipin (1-18:1, 2-16:1, 3-16:1, 4-16:1) [mitochondrial membrane] => 1.37386 cardiolipin backbone [mitochondrial membrane] + 0.763239 C16:1 chain [cytoplasm] + 0.282467 C18:1 chain [cytoplasm]. cardiolipin (1-18:1, 2-16:1, 3-16:1, 4-16:1) [mitochondrial membrane] SLIME rxn, no gene assigned. pseudo-reaction part of the SLIMEr formalism (PR #112); units in mg/gDWh
- cardiolipin (1-18:1, 2-16:1, 3-18:0, 4-16:1) [mitochondrial membrane] => 1.40594 cardiolipin backbone [mitochondrial membrane] + 0.508826 C16:1 chain [cytoplasm] + 0.284483 C18:0 chain [cytoplasm] + 0.282467 C18:1 chain [cytoplasm]. cardiolipin (1-18:1, 2-16:1, 3-18:0, 4-16:1) [mitochondrial membrane] SLIME rxn, no gene assigned. pseudo-reaction part of the SLIMEr formalism (PR #112); units in mg/gDWh
- cardiolipin (1-18:1, 2-16:1, 3-18:1, 4-16:1) [mitochondrial membrane] => 1.40191 cardiolipin backbone [mitochondrial membrane] + 0.508826 C16:1 chain [cytoplasm] + 0.564934 C18:1 chain [cytoplasm]. cardiolipin (1-18:1, 2-16:1, 3-18:1, 4-16:1) [mitochondrial membrane] SLIME rxn, no gene assigned. pseudo-reaction part of the SLIMEr formalism (PR #112); units in mg/gDWh
- cardiolipin (1-18:1, 2-16:1, 3-16:0, 4-18:1) [mitochondrial membrane] => 1.40594 cardiolipin backbone [mitochondrial membrane] + 0.256429 C16:0 chain [cytoplasm] + 0.254413 C16:1 chain [cytoplasm] + 0.564934 C18:1 chain [cytoplasm]. cardiolipin (1-18:1, 2-16:1, 3-16:0, 4-18:1) [mitochondrial membrane] SLIME rxn, no gene assigned. pseudo-reaction part of the SLIMEr formalism (PR #112); units in mg/gDWh
- cardiolipin (1-18:1, 2-16:1, 3-16:1, 4-18:1) [mitochondrial membrane] => 1.40191 cardiolipin backbone [mitochondrial membrane] + 0.508826 C16:1 chain [cytoplasm] + 0.564934 C18:1 chain [cytoplasm]. cardiolipin (1-18:1, 2-16:1, 3-16:1, 4-18:1) [mitochondrial membrane] SLIME rxn, no gene assigned. pseudo-reaction part of the SLIMEr formalism (PR #112); units in mg/gDWh
- cardiolipin (1-16:0, 2-18:1, 3-16:0, 4-16:1) [mitochondrial membrane] => 1.37991 cardiolipin backbone [mitochondrial membrane] + 0.512858 C16:0 chain [cytoplasm] + 0.254413 C16:1 chain [cytoplasm] + 0.282467 C18:1 chain [cytoplasm]. cardiolipin (1-16:0, 2-18:1, 3-16:0, 4-16:1) [mitochondrial membrane] SLIME rxn, no gene assigned. pseudo-reaction part of the SLIMEr formalism (PR #112); units in mg/gDWh
- cardiolipin (1-16:0, 2-18:1, 3-16:1, 4-16:1) [mitochondrial membrane] => 1.37587 cardiolipin backbone [mitochondrial membrane] + 0.256429 C16:0 chain [cytoplasm] + 0.508826 C16:1 chain [cytoplasm] + 0.282467 C18:1 chain [cytoplasm]. cardiolipin (1-16:0, 2-18:1, 3-16:1, 4-16:1) [mitochondrial membrane] SLIME rxn, no gene assigned. pseudo-reaction part of the SLIMEr formalism (PR #112); units in mg/gDWh
- cardiolipin (1-16:0, 2-18:1, 3-18:0, 4-16:1) [mitochondrial membrane] => 1.40796 cardiolipin backbone [mitochondrial membrane] + 0.256429 C16:0 chain [cytoplasm] + 0.254413 C16:1 chain [cytoplasm] + 0.284483 C18:0 chain [cytoplasm] + 0.282467 C18:1 chain [cytoplasm]. cardiolipin (1-16:0, 2-18:1, 3-18:0, 4-16:1) [mitochondrial membrane] SLIME rxn, no gene assigned. pseudo-reaction part of the SLIMEr formalism (PR #112); units in mg/gDWh
- cardiolipin (1-16:0, 2-18:1, 3-18:1, 4-16:1) [mitochondrial membrane] => 1.40393 cardiolipin backbone [mitochondrial membrane] + 0.256429 C16:0 chain [cytoplasm] + 0.254413 C16:1 chain [cytoplasm] + 0.564934 C18:1 chain [cytoplasm]. cardiolipin (1-16:0, 2-18:1, 3-18:1, 4-16:1) [mitochondrial membrane] SLIME rxn, no gene assigned. pseudo-reaction part of the SLIMEr formalism (PR #112); units in mg/gDWh
- cardiolipin (1-16:0, 2-18:1, 3-16:0, 4-18:1) [mitochondrial membrane] => 1.40796 cardiolipin backbone [mitochondrial membrane] + 0.512858 C16:0 chain [cytoplasm] + 0.564934 C18:1 chain [cytoplasm]. cardiolipin (1-16:0, 2-18:1, 3-16:0, 4-18:1) [mitochondrial membrane] SLIME rxn, no gene assigned. pseudo-reaction part of the SLIMEr formalism (PR #112); units in mg/gDWh
- cardiolipin (1-16:0, 2-18:1, 3-16:1, 4-18:1) [mitochondrial membrane] => 1.40393 cardiolipin backbone [mitochondrial membrane] + 0.256429 C16:0 chain [cytoplasm] + 0.254413 C16:1 chain [cytoplasm] + 0.564934 C18:1 chain [cytoplasm]. cardiolipin (1-16:0, 2-18:1, 3-16:1, 4-18:1) [mitochondrial membrane] SLIME rxn, no gene assigned. pseudo-reaction part of the SLIMEr formalism (PR #112); units in mg/gDWh
- cardiolipin (1-16:1, 2-18:1, 3-16:0, 4-16:1) [mitochondrial membrane] => 1.37789 cardiolipin backbone [mitochondrial membrane] + 0.256429 C16:0 chain [cytoplasm] + 0.508826 C16:1 chain [cytoplasm] + 0.282467 C18:1 chain [cytoplasm]. cardiolipin (1-16:1, 2-18:1, 3-16:0, 4-16:1) [mitochondrial membrane] SLIME rxn, no gene assigned. pseudo-reaction part of the SLIMEr formalism (PR #112); units in mg/gDWh
- cardiolipin (1-16:1, 2-18:1, 3-16:1, 4-16:1) [mitochondrial membrane] => 1.37386 cardiolipin backbone [mitochondrial membrane] + 0.763239 C16:1 chain [cytoplasm] + 0.282467 C18:1 chain [cytoplasm]. cardiolipin (1-16:1, 2-18:1, 3-16:1, 4-16:1) [mitochondrial membrane] SLIME rxn, no gene assigned. pseudo-reaction part of the SLIMEr formalism (PR #112); units in mg/gDWh
- cardiolipin (1-16:1, 2-18:1, 3-18:0, 4-16:1) [mitochondrial membrane] => 1.40594 cardiolipin backbone [mitochondrial membrane] + 0.508826 C16:1 chain [cytoplasm] + 0.284483 C18:0 chain [cytoplasm] + 0.282467 C18:1 chain [cytoplasm]. cardiolipin (1-16:1, 2-18:1, 3-18:0, 4-16:1) [mitochondrial membrane] SLIME rxn, no gene assigned. pseudo-reaction part of the SLIMEr formalism (PR #112); units in mg/gDWh
- cardiolipin (1-16:1, 2-18:1, 3-18:1, 4-16:1) [mitochondrial membrane] => 1.40191 cardiolipin backbone [mitochondrial membrane] + 0.508826 C16:1 chain [cytoplasm] + 0.564934 C18:1 chain [cytoplasm]. cardiolipin (1-16:1, 2-18:1, 3-18:1, 4-16:1) [mitochondrial membrane] SLIME rxn, no gene assigned. pseudo-reaction part of the SLIMEr formalism (PR #112); units in mg/gDWh
- cardiolipin (1-16:1, 2-18:1, 3-16:0, 4-18:1) [mitochondrial membrane] => 1.40594 cardiolipin backbone [mitochondrial membrane] + 0.256429 C16:0 chain [cytoplasm] + 0.254413 C16:1 chain [cytoplasm] + 0.564934 C18:1 chain [cytoplasm]. cardiolipin (1-16:1, 2-18:1, 3-16:0, 4-18:1) [mitochondrial membrane] SLIME rxn, no gene assigned. pseudo-reaction part of the SLIMEr formalism (PR #112); units in mg/gDWh
- cardiolipin (1-16:1, 2-18:1, 3-16:1, 4-18:1) [mitochondrial membrane] => 1.40191 cardiolipin backbone [mitochondrial membrane] + 0.508826 C16:1 chain [cytoplasm] + 0.564934 C18:1 chain [cytoplasm]. cardiolipin (1-16:1, 2-18:1, 3-16:1, 4-18:1) [mitochondrial membrane] SLIME rxn, no gene assigned. pseudo-reaction part of the SLIMEr formalism (PR #112); units in mg/gDWh
- cardiolipin (1-18:1, 2-18:1, 3-16:0, 4-16:1) [mitochondrial membrane] => 1.40594 cardiolipin backbone [mitochondrial membrane] + 0.256429 C16:0 chain [cytoplasm] + 0.254413 C16:1 chain [cytoplasm] + 0.564934 C18:1 chain [cytoplasm]. cardiolipin (1-18:1, 2-18:1, 3-16:0, 4-16:1) [mitochondrial membrane] SLIME rxn, no gene assigned. pseudo-reaction part of the SLIMEr formalism (PR #112); units in mg/gDWh
- cardiolipin (1-18:1, 2-18:1, 3-16:1, 4-16:1) [mitochondrial membrane] => 1.40191 cardiolipin backbone [mitochondrial membrane] + 0.508826 C16:1 chain [cytoplasm] + 0.564934 C18:1 chain [cytoplasm]. cardiolipin (1-18:1, 2-18:1, 3-16:1, 4-16:1) [mitochondrial membrane] SLIME rxn, no gene assigned. pseudo-reaction part of the SLIMEr formalism (PR #112); units in mg/gDWh
- cardiolipin (1-18:1, 2-18:1, 3-18:0, 4-16:1) [mitochondrial membrane] => 1.434 cardiolipin backbone [mitochondrial membrane] + 0.254413 C16:1 chain [cytoplasm] + 0.284483 C18:0 chain [cytoplasm] + 0.564934 C18:1 chain [cytoplasm]. cardiolipin (1-18:1, 2-18:1, 3-18:0, 4-16:1) [mitochondrial membrane] SLIME rxn, no gene assigned. pseudo-reaction part of the SLIMEr formalism (PR #112); units in mg/gDWh
- cardiolipin (1-18:1, 2-18:1, 3-18:1, 4-16:1) [mitochondrial membrane] => 1.42997 cardiolipin backbone [mitochondrial membrane] + 0.254413 C16:1 chain [cytoplasm] + 0.8474 C18:1 chain [cytoplasm]. cardiolipin (1-18:1, 2-18:1, 3-18:1, 4-16:1) [mitochondrial membrane] SLIME rxn, no gene assigned. pseudo-reaction part of the SLIMEr formalism (PR #112); units in mg/gDWh
- cardiolipin (1-18:1, 2-18:1, 3-16:0, 4-18:1) [mitochondrial membrane] => 1.434 cardiolipin backbone [mitochondrial membrane] + 0.256429 C16:0 chain [cytoplasm] + 0.8474 C18:1 chain [cytoplasm]. cardiolipin (1-18:1, 2-18:1, 3-16:0, 4-18:1) [mitochondrial membrane] SLIME rxn, no gene assigned. pseudo-reaction part of the SLIMEr formalism (PR #112); units in mg/gDWh
- cardiolipin (1-18:1, 2-18:1, 3-16:1, 4-18:1) [mitochondrial membrane] => 1.42997 cardiolipin backbone [mitochondrial membrane] + 0.254413 C16:1 chain [cytoplasm] + 0.8474 C18:1 chain [cytoplasm]. cardiolipin (1-18:1, 2-18:1, 3-16:1, 4-18:1) [mitochondrial membrane] SLIME rxn, no gene assigned. pseudo-reaction part of the SLIMEr formalism (PR #112); units in mg/gDWh
- cardiolipin (1-16:0, 2-16:1, 3-18:1, 4-18:1) [mitochondrial membrane] => 1.40393 cardiolipin backbone [mitochondrial membrane] + 0.256429 C16:0 chain [cytoplasm] + 0.254413 C16:1 chain [cytoplasm] + 0.564934 C18:1 chain [cytoplasm]. cardiolipin (1-16:0, 2-16:1, 3-18:1, 4-18:1) [mitochondrial membrane] SLIME rxn, no gene assigned. pseudo-reaction part of the SLIMEr formalism (PR #112); units in mg/gDWh
- cardiolipin (1-16:1, 2-16:1, 3-18:1, 4-18:1) [mitochondrial membrane] => 1.40191 cardiolipin backbone [mitochondrial membrane] + 0.508826 C16:1 chain [cytoplasm] + 0.564934 C18:1 chain [cytoplasm]. cardiolipin (1-16:1, 2-16:1, 3-18:1, 4-18:1) [mitochondrial membrane] SLIME rxn, no gene assigned. pseudo-reaction part of the SLIMEr formalism (PR #112); units in mg/gDWh
- cardiolipin (1-18:0, 2-16:1, 3-18:1, 4-18:1) [mitochondrial membrane] => 1.43198 cardiolipin backbone [mitochondrial membrane] + 0.254413 C16:1 chain [cytoplasm] + 0.284483 C18:0 chain [cytoplasm] + 0.564934 C18:1 chain [cytoplasm]. cardiolipin (1-18:0, 2-16:1, 3-18:1, 4-18:1) [mitochondrial membrane] SLIME rxn, no gene assigned. pseudo-reaction part of the SLIMEr formalism (PR #112); units in mg/gDWh
- cardiolipin (1-18:1, 2-16:1, 3-18:1, 4-18:1) [mitochondrial membrane] => 1.42997 cardiolipin backbone [mitochondrial membrane] + 0.254413 C16:1 chain [cytoplasm] + 0.8474 C18:1 chain [cytoplasm]. cardiolipin (1-18:1, 2-16:1, 3-18:1, 4-18:1) [mitochondrial membrane] SLIME rxn, no gene assigned. pseudo-reaction part of the SLIMEr formalism (PR #112); units in mg/gDWh
- cardiolipin (1-16:0, 2-18:1, 3-18:1, 4-18:1) [mitochondrial membrane] => 1.43198 cardiolipin backbone [mitochondrial membrane] + 0.256429 C16:0 chain [cytoplasm] + 0.8474 C18:1 chain [cytoplasm]. cardiolipin (1-16:0, 2-18:1, 3-18:1, 4-18:1) [mitochondrial membrane] SLIME rxn, no gene assigned. pseudo-reaction part of the SLIMEr formalism (PR #112); units in mg/gDWh
- cardiolipin (1-16:1, 2-18:1, 3-18:1, 4-18:1) [mitochondrial membrane] => 1.42997 cardiolipin backbone [mitochondrial membrane] + 0.254413 C16:1 chain [cytoplasm] + 0.8474 C18:1 chain [cytoplasm]. cardiolipin (1-16:1, 2-18:1, 3-18:1, 4-18:1) [mitochondrial membrane] SLIME rxn, no gene assigned. pseudo-reaction part of the SLIMEr formalism (PR #112); units in mg/gDWh